ROS detoxification in Mycobacterium abscessus 5S 0708
Subsystem of AGORA2 Mycobacterium abscessus 5S 0708, a genome-scale metabolic model of Mycobacterium abscessus 5S 0708, version 2.01. It holds 3 reactions and 10 genes.
Reactions are grouped by the subsystem they have in other AGORA2 strains.

- 2 H+ + 2 superoxide => Hydrogen peroxide + O2 in the cytoplasm. Superoxide Dismutase (EC 1.15.1.1), encoded by HJ89_RS09525 or HJ89_RS08440.
- Hydrogen peroxide + Reduced thioredoxin => 2 H2O + Oxidized thioredoxin in the cytoplasm. hydrogen peroxide reductase (thioredoxin) (EC 1.11.1.7), encoded by HJ89_RS03345 or HJ89_RS23320.
- 2 Hydrogen peroxide => 2 H2O + O2 in the cytoplasm. Hydrogen-Peroxide:Hydrogen-Peroxide Oxidoreductase Ec:1.11.1.6, encoded by HJ89_RS16720 or HJ89_RS25055 or HJ89_RS10090 or HJ89_RS19550 or HJ89_RS10095 or HJ89_RS16420.

Genes: HJ89_RS09525, HJ89_RS08440, HJ89_RS03345, HJ89_RS23320, HJ89_RS16720, HJ89_RS25055, HJ89_RS10090, HJ89_RS19550, HJ89_RS10095, HJ89_RS16420